One subsystem of B_bin.33 (SizheQiu/OralMicroIX), a genome-scale metabolic model of an organism or community that the file does not name: 3 reactions.
The model file names no subsystems; reactions are grouped by the subsystem or pathway that their identifiers have in BiGG, VMH, KEGG or MetaCyc, so a group may be only a fragment of its pathway.

1. O45AM
   D-Ornithine -> (2R,4S)-2,4-diaminopentanoate + H+  (cytosol)

2. DOP2
   (2R,4S)-2,4-diaminopentanoate + H2O + NAD+ -> 2-amino-4-oxopentanoate + NADH + Ammonium  (cytosol)

3. A24T
   2-amino-4-oxopentanoate + CoA -> Acetyl-CoA + D-Alanine  (cytosol)

Subsystem: D-Arginine and D-ornithine metabolism